GCF_009876375.1 (pascalaldo/bigg_models_data): Alternate Carbon Metabolism
Organism: an organism or community that the file does not name
79 reactions and 114 genes.
The model file names no subsystems; reactions are grouped by the subsystem or pathway that their identifiers have in BiGG, VMH, KEGG or MetaCyc, so a group may be only a fragment of its pathway.

1. 1,3-propanediol dehydrogenase (13PPDH2)
   3-Hydroxypropanal + H+ + NADPH ⇌ 1,3-Propanediol + NADP+  (cytosol)
   Genes: CLOINNGCF_009876375_08740

2. Arbutin 6-phosphate glucohydrolase (AB6PGH), EC 3.2.1.86
   Arbutin 6-phosphate + H2O → D-Glucose 6-phosphate + Hydroquinone  (cytosol)
   Genes: CLOINNGCF_009876375_11030 or CLOINNGCF_009876375_12980 or CLOINNGCF_009876375_13805 or CLOINNGCF_009876375_15680 or CLOINNGCF_009876375_20285 or (CLOINNGCF_009876375_11030 and CLOINNGCF_009876375_12980)

3. Phosphoglucomutase (PGMT), EC 5.4.2.2, 5.4.2.5, 5.4.2.8
   D-Glucose 1-phosphate ⇌ D-Glucose 6-phosphate  (cytosol)
   Genes: CLOINNGCF_009876375_00800 or CLOINNGCF_009876375_10220 or CLOINNGCF_009876375_12950 or CLOINNGCF_009876375_18140 or CLOINNGCF_009876375_21460

4. Acetyl-CoA:acetoacetyl-CoA transferase (ACACCT), EC 2.8.3.8, 2.8.3.9
   Acetoacetate + Acetyl-CoA → Acetoacetyl-CoA + Acetate  (cytosol)
   Genes: CLOINNGCF_009876375_16295

5. Adenosine hydrolase (ADNUC), EC 3.2.2.1, 3.2.2.7, 3.2.2.8
   Adenosine + H2O → Adenine + D-Ribose  (cytosol)
   Genes: CLOINNGCF_009876375_20705

6. Ribokinase (RBK), EC 2.7.1.15
   ATP + D-Ribose → ADP + H+ + Alpha-D-Ribose 5-phosphate  (cytosol)
   Genes: CLOINNGCF_009876375_00990 or CLOINNGCF_009876375_20700 or CLOINNGCF_009876375_22125

7. Phosphopentomutase (PPM), EC 5.4.2.2, 5.4.2.7
   Alpha-D-Ribose 1-phosphate ⇌ Alpha-D-Ribose 5-phosphate  (cytosol)
   Genes: CLOINNGCF_009876375_03045 or CLOINNGCF_009876375_18195

8. Ribose 5-phosphate phosphatase (R5PP)
   H2O + Alpha-D-Ribose 5-phosphate → Phosphate + D-Ribose  (cytosol)
   Genes: CLOINNGCF_009876375_00690 or CLOINNGCF_009876375_00800 or CLOINNGCF_009876375_03980 or CLOINNGCF_009876375_14975 or CLOINNGCF_009876375_17860

9. Alcohol dehydrogenase (butanol) (ALCD4), EC 1.1.1.-
   Butanol + NAD+ ⇌ Butanal + H+ + NADH  (cytosol)

10. Allantoate amidohydrolase (ALLTAMH), EC 3.5.3.9
   Allantoate + 2 H2O + 2 H+ → CO2 + 2 Ammonium + (-)-Ureidoglycolate  (cytosol)
   Genes: CLOINNGCF_009876375_20465

11. N-acetylmannosamine 6-phosphate epimerase (AMANAPEr), EC 5.1.3.9
   N-Acetyl-D-mannosamine 6-phosphate ⇌ N-Acetyl-D-glucosamine 6-phosphate  (cytosol)
   Genes: CLOINNGCF_009876375_07010 or CLOINNGCF_009876375_10855

12. N-acetylglucosamine-6-phosphate deacetylase (AGDC), EC 3.5.1.25
   N-Acetyl-D-glucosamine 6-phosphate + H2O → Acetate + D-Glucosamine 6-phosphate  (cytosol)
   Genes: CLOINNGCF_009876375_04015 or CLOINNGCF_009876375_04495 or CLOINNGCF_009876375_21165

13. Glucosamine-6-phosphate deaminase (G6PDA), EC 3.5.99.6
   D-Glucosamine 6-phosphate + H2O → D-Fructose 6-phosphate + Ammonium  (cytosol)
   Genes: CLOINNGCF_009876375_03995 or CLOINNGCF_009876375_18730 or CLOINNGCF_009876375_20655

14. D-fructose 6-phosphate phosphatase (F6PP)
   D-Fructose 6-phosphate + H2O → D-Fructose + Phosphate  (cytosol)
   Genes: CLOINNGCF_009876375_00690 or CLOINNGCF_009876375_00800 or CLOINNGCF_009876375_03980 or CLOINNGCF_009876375_10640 or CLOINNGCF_009876375_14975 or CLOINNGCF_009876375_17860

15. Hexokinase (D-fructose:ATP) (HEX7), EC 2.7.1.1, 2.7.1.4
   ATP + D-Fructose → ADP + D-Fructose 6-phosphate + H+  (cytosol)
   Genes: CLOINNGCF_009876375_14550

16. Mannitol-1-phosphate 5-dehydrogenase (M1PD), EC 1.1.1.17
   D-Mannitol 1-phosphate + NAD+ ⇌ D-Fructose 6-phosphate + H+ + NADH  (cytosol)
   Genes: CLOINNGCF_009876375_06830 or CLOINNGCF_009876375_06950 or CLOINNGCF_009876375_06955 or CLOINNGCF_009876375_11355

17. Mannose-6-phosphate isomerase (MAN6PI), EC 5.3.1.8
   D-Mannose 6-phosphate ⇌ D-Fructose 6-phosphate  (cytosol)
   Genes: CLOINNGCF_009876375_10575 or CLOINNGCF_009876375_11335 or CLOINNGCF_009876375_13250 or CLOINNGCF_009876375_17290

18. Sorbitol-6-phosphate dehydrogenase (SBTPD), EC 1.1.1.140
   NAD+ + D-Sorbitol 6-phosphate ⇌ D-Fructose 6-phosphate + H+ + NADH  (cytosol)
   Genes: CLOINNGCF_009876375_16030

19. L-ascorbate 6-phosphate lactonase (ASCBPL), EC 3.1.1.-
   L-ascorbate-6-phosphate + H2O → 3-keto-L-gulonate-6-phosphate + H+  (cytosol)
   Genes: CLOINNGCF_009876375_13600

20. 3-keto-L-gulonate 6-phosphate decarboxylase (KG6PDC), EC 4.1.1.85
   3-keto-L-gulonate-6-phosphate + H+ → CO2 + L-Xylulose 5-phosphate  (cytosol)

21. L-xylulose 5-phosphate 3-epimerase (X5PL3E), EC 5.-.-.-, 5.1.3.22
   L-Xylulose 5-phosphate → L-Ribulose 5-phosphate  (cytosol)
   Genes: CLOINNGCF_009876375_13570

22. L-ribulose-phosphate 4-epimerase (RBP4E), EC 5.1.3.4
   L-Ribulose 5-phosphate ⇌ D-Xylulose 5-phosphate  (cytosol)
   Genes: CLOINNGCF_009876375_03630 or CLOINNGCF_009876375_13015 or CLOINNGCF_009876375_13575

23. 6-phospho-beta-glucosidase (BGLA1)
   6-Phospho-beta-D-glucosyl-(1,4)-D-glucose + H2O → D-Glucose 6-phosphate + D-Glucose  (cytosol)
   Genes: CLOINNGCF_009876375_11030 or CLOINNGCF_009876375_12980 or CLOINNGCF_009876375_13805 or CLOINNGCF_009876375_15680

24. 3,5-cyclic-nucleotide phosphodiesterase (CDGUNPD)
   Cyclic diguanosine monophosphate + H2O → 5-Phosphoguanylyl(3->5)guanosine + H+  (cytosol)
   Genes: CLOINNGCF_009876375_03675 or CLOINNGCF_009876375_04090 or CLOINNGCF_009876375_05210 or CLOINNGCF_009876375_05675 or CLOINNGCF_009876375_06170 or CLOINNGCF_009876375_06240 or CLOINNGCF_009876375_16990 or CLOINNGCF_009876375_16995 or CLOINNGCF_009876375_17640

25. Cytidine hydrolase (CYTDH), EC 3.2.2.3, 3.2.2.8
   Cytidine + H2O → Cytosine + D-Ribose  (cytosol)
   Genes: CLOINNGCF_009876375_20705

26. Diacetylchitobiose-6-phosphate hydrolase (DC6PH)
   Diacetylchitobiose-6-phosphate + H2O → N-Acetyl-D-glucosamine 6-phosphate + N-Acetyl-D-glucosamine  (cytosol)
   Genes: CLOINNGCF_009876375_17975

27. Deoxyribokinase (DRBK), EC 2.7.1.15
   ATP + Deoxyribose → 2-Deoxy-D-ribose 5-phosphate + ADP + H+  (cytosol)
   Genes: CLOINNGCF_009876375_22125

28. Deoxyribose-phosphate aldolase (DRPA), EC 4.1.2.4
   2-Deoxy-D-ribose 5-phosphate → Acetaldehyde + Glyceraldehyde 3-phosphate  (cytosol)
   Genes: CLOINNGCF_009876375_04525 or CLOINNGCF_009876375_13295

29. Aldehyde dehydrogenase (acetaldehyde, NAD) (ALDD2x), EC 1.2.1.3, 1.2.1.5
   Acetaldehyde + H2O + NAD+ → Acetate + 2 H+ + NADH  (cytosol)
   Genes: CLOINNGCF_009876375_19505

30. Aldehyde dehydrogenase (acetaldehyde, NADP) (ALDD2y), EC 1.2.1.-, 1.2.1.4, 1.2.1.5
   Acetaldehyde + H2O + NADP+ → Acetate + 2 H+ + NADPH  (cytosol)
   Genes: CLOINNGCF_009876375_08740

31. Glyceraldehyde-3-phosphate phosphatase (GAPP)
   Glyceraldehyde 3-phosphate + H2O → D-Glyceraldehyde + Phosphate  (cytosol)
   Genes: CLOINNGCF_009876375_00800

32. Alcohol dehydrogenase (glycerol) (ALCD19), EC 1.1.1.21, 1.1.1.72
   D-Glyceraldehyde + H+ + NADH ⇌ Glycerol + NAD+  (cytosol)
   Genes: CLOINNGCF_009876375_04130

33. Glycerol dehydrogenase (GLYCDx), EC 1.1.1.6
   Glycerol + NAD+ → Dihydroxyacetone + H+ + NADH  (cytosol)
   Genes: CLOINNGCF_009876375_04715

34. Dihydroxyacetone phosphotransferase (DHAPT), EC 2.7.1.121
   Dihydroxyacetone + Phosphoenolpyruvate → Dihydroxyacetone phosphate + Pyruvate  (cytosol)
   Genes: CLOINNGCF_009876375_08245 or (CLOINNGCF_009876375_04145 and CLOINNGCF_009876375_08250) or (CLOINNGCF_009876375_11285 and CLOINNGCF_009876375_11955 and CLOINNGCF_009876375_15940)

35. Alkaline phosphatase (ALKP), EC 3.1.3.1, 3.1.3.2
   Dihydroxyacetone phosphate + H2O → Dihydroxyacetone + Phosphate  (cytosol)
   Genes: CLOINNGCF_009876375_00800

36. L-fuculose 1-phosphate aldolase (FCLPA), EC 4.1.2.17
   L-Fuculose 1-phosphate ⇌ Dihydroxyacetone phosphate + L-Lactaldehyde  (cytosol)
   Genes: CLOINNGCF_009876375_04155 or CLOINNGCF_009876375_07945 or CLOINNGCF_009876375_21325

37. Glycerol-3-phosphate dehydrogenase (NADP) (G3PD2), EC 1.1.1.94
   Glycerol 3-phosphate + NADP+ ⇌ Dihydroxyacetone phosphate + H+ + NADPH  (cytosol)
   Genes: CLOINNGCF_009876375_11970

38. Tagatose-bisphosphate aldolase (TGBPA), EC 4.1.2.40
   D-Tagatose 1,6-biphosphate ⇌ Dihydroxyacetone phosphate + Glyceraldehyde 3-phosphate  (cytosol)
   Genes: CLOINNGCF_009876375_16005 or CLOINNGCF_009876375_21335 or (CLOINNGCF_009876375_06500 and CLOINNGCF_009876375_16005)

39. Lactaldehyde dehydrogenase (LCADi), EC 1.2.1.22
   H2O + L-Lactaldehyde + NAD+ → 2 H+ + L-Lactate + NADH  (cytosol)
   Genes: CLOINNGCF_009876375_19505

40. Glycerol kinase (GLYK), EC 2.7.1.30
   ATP + Glycerol → ADP + Glycerol 3-phosphate + H+  (cytosol)
   Genes: CLOINNGCF_009876375_15525

41. Glycerol-3-phosphatase (G3PT), EC 3.1.3.2, 3.1.3.21
   Glycerol 3-phosphate + H2O → Glycerol + Phosphate  (cytosol)
   Genes: CLOINNGCF_009876375_00690 or CLOINNGCF_009876375_14975

42. Phosphopentomutase 2 (deoxyribose) (PPM2), EC 5.4.2.7
   2-Deoxy-D-ribose 1-phosphate ⇌ 2-Deoxy-D-ribose 5-phosphate  (cytosol)
   Genes: CLOINNGCF_009876375_03045

43. D-fructose 1-phosphate phosphatase (F1PP)
   D-Fructose 1-phosphate + H2O → D-Fructose + Phosphate  (cytosol)
   Genes: CLOINNGCF_009876375_00800 or CLOINNGCF_009876375_03980 or CLOINNGCF_009876375_14975 or CLOINNGCF_009876375_17860

44. Beta-fructofuranosidase (FFSD), EC 3.2.1.26
   H2O + Sucrose 6-phosphate → D-Fructose + D-Glucose 6-phosphate  (cytosol)
   Genes: CLOINNGCF_009876375_14555

45. Fructose-1-phosphate kinase (FRUK), EC 2.7.1.56
   ATP + D-Fructose 1-phosphate → ADP + D-Fructose 1,6-bisphosphate + H+  (cytosol)
   Genes: CLOINNGCF_009876375_10565 or CLOINNGCF_009876375_14485

46. Aldose-1-epimerase (GALM2pp), EC 5.1.3.3
   Beta D-Galactose → D-Galactose  (periplasm)
   Genes: CLOINNGCF_009876375_10450

47. A-galactosidase (melibiose) (GALS3), EC 3.2.1.22
   H2O + Melibiose → D-Galactose + D-Glucose  (cytosol)
   Genes: CLOINNGCF_009876375_21150

48. Galactokinase (GALKr), EC 2.7.1.6
   ATP + D-Galactose ⇌ ADP + Alpha-D-Galactose 1-phosphate + H+  (cytosol)
   Genes: CLOINNGCF_009876375_10455

49. Galactitol-1-phosphate dehydrogenase (GLTPD), EC 1.1.1.251
   Galactitol 1-phosphate + NAD+ ⇌ H+ + NADH + D-Tagatose 6-phosphate  (cytosol)
   Genes: CLOINNGCF_009876375_10160 or CLOINNGCF_009876375_12810 or CLOINNGCF_009876375_13045

50. Phosphofructokinase (PFK_2), EC 2.7.1.11, 2.7.1.144, 2.7.1.56
   ATP + D-Tagatose 6-phosphate → ADP + H+ + D-Tagatose 1,6-biphosphate  (cytosol)
   Genes: CLOINNGCF_009876375_14485 or CLOINNGCF_009876375_15105

51. Glycine transaminase (GLYTA), EC 2.6.1.4, 2.6.1.44
   L-Glutamate + Glyoxylate → 2-Oxoglutarate + Glycine  (cytosol)
   Genes: CLOINNGCF_009876375_19350

52. Phosphogluconate phosphatase (GNP)
   6-Phospho-D-gluconate + H2O → D-Gluconate + Phosphate  (cytosol)
   Genes: CLOINNGCF_009876375_00800

53. 5-keto-D-gluconate 5-reductase (5DKGR)
   D-Gluconate + NAD+ ⇌ 5-Dehydro-D-gluconate + H+ + NADH  (cytosol)
   Genes: CLOINNGCF_009876375_10665

54. Hydroxypyruvate reductase (NADH) (HPYRRx), EC 1.1.1.26, 1.1.1.29, 1.1.1.81
   H+ + Hydroxypyruvate + NADH → (R)-Glycerate + NAD+  (cytosol)
   Genes: CLOINNGCF_009876375_06895 or CLOINNGCF_009876375_18070

55. Ketoinositol reductase (INOSR)
   2-Inosose + H+ + NADPH → Myo-Inositol + NADP+  (cytosol)
   Genes: CLOINNGCF_009876375_10700 or CLOINNGCF_009876375_13890

56. 2-O-alpha-mannosyl-6-phosphate-D-glycerate hydrolase (MANPGH), EC 3.2.1.170
   H2O + 2(alpha-D-Mannosyl-6-phosphate)-D-glycerate → (R)-Glycerate + D-Mannose 6-phosphate  (cytosol)
   Genes: CLOINNGCF_009876375_19055

57. Mannose 6-phosphate phosphatase (MN6PP)
   H2O + D-Mannose 6-phosphate → D-Mannose + Phosphate  (cytosol)
   Genes: CLOINNGCF_009876375_00690 or CLOINNGCF_009876375_00800 or CLOINNGCF_009876375_03980 or CLOINNGCF_009876375_10640 or CLOINNGCF_009876375_14975

58. Hexokinase (D-mannose:ATP) (HEX4), EC 2.7.1.1, 2.7.1.7
   ATP + D-Mannose → ADP + H+ + D-Mannose 6-phosphate  (cytosol)
   Genes: CLOINNGCF_009876375_10720

59. Phosphomannomutase (PMANM), EC 5.4.2.8
   D-Mannose 1-phosphate ⇌ D-Mannose 6-phosphate  (cytosol)
   Genes: CLOINNGCF_009876375_11960

60. 2-Oxobutanoate formate lyase (OBTFL), EC 2.3.1.54
   2-Oxobutanoate + CoA → Formate + Propanoyl-CoA  (cytosol)
   Genes: CLOINNGCF_009876375_03260 or CLOINNGCF_009876375_21975 or (CLOINNGCF_009876375_03265 and CLOINNGCF_009876375_03445) or (CLOINNGCF_009876375_03265 and CLOINNGCF_009876375_18125) or (CLOINNGCF_009876375_06525 and CLOINNGCF_009876375_06535)

61. Phosphate acetyltransferase (PTA2), EC 2.3.1.222, 2.3.1.8
   Phosphate + Propanoyl-CoA → CoA + Propanoyl phosphate  (cytosol)
   Genes: CLOINNGCF_009876375_01005

62. Propionate kinase (PPAKr), EC 2.7.2.15
   ADP + Propanoyl phosphate ⇌ ATP + Propionate (n-C3:0)  (cytosol)
   Genes: CLOINNGCF_009876375_00480

63. Phosphoglycolate phosphatase (PGLYCP), EC 3.1.3.18
   2-Phosphoglycolate + H2O → Glycolate + Phosphate  (cytosol)
   Genes: CLOINNGCF_009876375_10710 or CLOINNGCF_009876375_16610 or CLOINNGCF_009876375_20735

64. Sucrose hydrolyzing enzyme (SUCR), EC 2.4.1.10, 2.4.1.4, 2.4.1.9, 3.2.1.10, 3.2.1.20, 3.2.1.26, 3.2.1.48
   H2O + Sucrose → D-Fructose + D-Glucose  (cytosol)
   Genes: CLOINNGCF_009876375_14555

65. Trehalose-6-phosphate hydrolase (TRE6PH), EC 3.2.1.122, 3.2.1.93
   H2O + Alpha,alpha'-Trehalose 6-phosphate → D-Glucose 6-phosphate + D-Glucose  (cytosol)
   Genes: CLOINNGCF_009876375_13700

66. Alpha,alpha-trehalase (periplasm) (TREHpp), EC 3.2.1.28
   H2O + Trehalose → 2 D-Glucose  (periplasm)

67. UDPglucose 4-epimerase (UDPG4E), EC 5.1.3.2
   UDPglucose ⇌ UDPgalactose  (cytosol)
   Genes: CLOINNGCF_009876375_11500 or CLOINNGCF_009876375_11600 or CLOINNGCF_009876375_16780

68. Uridine hydrolase (URIH), EC 3.2.2.3
   H2O + Uridine → D-Ribose + Uracil  (cytosol)
   Genes: CLOINNGCF_009876375_20705

69. Xylose isomerase (XYLI1), EC 5.3.1.5
   D-Xylose ⇌ D-Xylulose  (cytosol)

70. Xylulokinase (XYLK), EC 2.7.1.17
   ATP + D-Xylulose → ADP + H+ + D-Xylulose 5-phosphate  (cytosol)
   Genes: CLOINNGCF_009876375_12820

71. Amylomaltase (maltotriose) (AMALT1), EC 2.4.1.25
   Maltose + Maltotriose → D-Glucose + Maltotetraose  (cytosol)
   Genes: CLOINNGCF_009876375_19155

72. Amylomaltase (maltotetraose) (AMALT2), EC 2.4.1.25
   Maltose + Maltotetraose → D-Glucose + Maltopentaose  (cytosol)
   Genes: CLOINNGCF_009876375_19155

73. Amylomaltase (maltopentaose) (AMALT3), EC 2.4.1.25
   Maltose + Maltopentaose → D-Glucose + Maltohexaose  (cytosol)
   Genes: CLOINNGCF_009876375_19155

74. Amylomaltase (maltohexaose) (AMALT4), EC 2.4.1.25
   Maltose + Maltohexaose → D-Glucose + Maltoheptaose  (cytosol)
   Genes: CLOINNGCF_009876375_19155

75. Maltodextrin phosphorylase (maltoheptaose) (MLTP3), EC 2.4.1.1
   Maltoheptaose + Phosphate ⇌ D-Glucose 1-phosphate + Maltohexaose  (cytosol)
   Genes: CLOINNGCF_009876375_19150

76. Maltodextrin phosphorylase (maltopentaose) (MLTP1), EC 2.4.1.1
   Maltopentaose + Phosphate ⇌ D-Glucose 1-phosphate + Maltotetraose  (cytosol)
   Genes: CLOINNGCF_009876375_19150

77. Maltodextrin phosphorylase (maltohexaose) (MLTP2), EC 2.4.1.1
   Maltohexaose + Phosphate ⇌ D-Glucose 1-phosphate + Maltopentaose  (cytosol)
   Genes: CLOINNGCF_009876375_19150

78. Maltodextrin glucosidase (maltotetraose) (MLTG2)
   H2O + Maltotetraose → D-Glucose + Maltotriose  (cytosol)

79. Maltodextrin glucosidase (maltotriose) (MLTG1), EC 3.2.1.20
   H2O + Maltotriose → D-Glucose + Maltose  (cytosol)